bin56_SPAdes_re-assembly_contigs.fa_assembly.RAST.mdl (vicru93/Community-scale-metabolic-modelling-in-AD): Nicotinate and nicotinamide metabolism
Organism: an organism or community that the file does not name
3 reactions.
The model file names no subsystems; reactions are grouped by the subsystem or pathway that their identifiers have in BiGG, VMH, KEGG or MetaCyc, so a group may be only a fragment of its pathway.

1. Nicotinamide D-ribonucleotide phosphoribohydrolase, EC 3.2.2.6, 3.2.2.14
   Nicotinamide + H+ + ribose-5-phosphate → Nicotinamide ribonucleotide + H2O  (cytosol)

2. nicotinamide-D-ribonucleotide:diphosphate phospho-alpha-D-ribosyltransferase, EC 2.4.2.12
   PPi + Nicotinamide ribonucleotide → PRPP + Nicotinamide  (cytosol)

3. nicotinic acid mononucleotide pyrophosphorylase, EC 6.3.4.21, 2.4.2.11
   Niacin + H2O + ATP + PRPP → Nicotinate ribonucleotide + ADP + Phosphate + PPi + H+  (cytosol)